# Cardiolipin Biosynthesis CL(8:0/13:0/16:0/16:0) (SMP0227599)

Organism: Homo sapiens
Category: Metabolite Pathway / Metabolic

## Description
Cardiolipin (CL) is an important component of the inner mitochondrial membrane where it constitutes about 20% of the total lipid composition. It is essential for the optimal function of numerous enzymes that are involved in mitochondrial energy metabolism (Wikipedia). Cardiolipin biosynthesis occurs mainly in the mitochondria, but there also exists an alternative synthesis route for CDP-diacylglycerol that takes place in the endoplasmic reticulum. This second route may supplement this pathway. All membrane-localized enzymes are coloured dark green in the image. First, dihydroxyacetone phosphate (or glycerone phosphate) from glycolysis is used by the cytosolic enzyme glycerol-3-phosphate dehydrogenase [NAD(+)] to synthesize sn-glycerol 3-phosphate. Second, the mitochondrial outer membrane enzyme glycerol-3-phosphate acyltransferase esterifies an acyl-group to the sn-1 position of sn-glycerol 3-phosphate to form 1-acyl-sn-glycerol 3-phosphate (lysophosphatidic acid or LPA). Third, the enzyme 1-acyl-sn-glycerol-3-phosphate acyltransferase converts LPA into phosphatidic acid (PA or 1,2-diacyl-sn-glycerol 3-phosphate) by esterifying an acyl-group to the sn-2 position of the glycerol backbone. PA is then transferred to the inner mitochondrial membrane to continue cardiolipin synthesis. Fourth, magnesium-dependent phosphatidate cytidylyltransferase catalyzes the conversion of PA into CDP-diacylglycerol. Fifth, CDP-diacylglycerol--glycerol-3-phosphate 3-phosphatidyltransferase synthesizes phosphatidylglycerophosphate (PGP). Sixth, phosphatidylglycerophosphatase and protein-tyrosine phosphatase dephosphorylates PGP to form phosphatidylglycerol (PG). Last, cardiolipin synthase catalyzes the synthesis of cardiolipin by transferring a phosphatidyl group from a second CDP-diacylglycerol to PG. It requires a divalent metal cation cofactor.

## Reactions among these elements
1. Dihydroxyacetone phosphate + NADH => Glycerol 3-phosphate + NAD; catalysed by Glycerol-3-phosphate dehydrogenase [NAD(+)], cytoplasmic (GPD1)
2. Octanoyl-CoA + Glycerol 3-phosphate => Coenzyme A + LysoPA(8:0/0:0); catalysed by Glycerol-3-phosphate acyltransferase (GPAM)
3. LysoPA(8:0/0:0) + Tridecanoyl-CoA => Coenzyme A + PA(8:0/13:0); catalysed by 1-Acyl-sn-glycerol-3-phosphate acyltransferase epsilon

## Proteins
Glycerol-3-phosphate dehydrogenase [NAD(+)], cytoplasmic (GPD1, P21695); 1-Acyl-sn-glycerol-3-phosphate acyltransferase epsilon (AGPAT5, Q9NUQ2); Phosphatidate cytidylyltransferase 2 (CDS2, O95674); CDP-diacylglycerol--glycerol-3-phosphate 3-phosphatidyltransferase, mitochondrial (PGS1, Q32NB8); Phosphatidylglycerophosphatase and protein-tyrosine phosphatase 1 (PTPMT1, Q8WUK0); Cardiolipin synthase (CRLS1, Q9UJA2); Glycerol-3-phosphate acyltransferase

## Genes in the diagram
GPAM

## Metabolites
CDP-DG(16:0/16:0); Coenzyme A; Cytidine monophosphate; Cytidine triphosphate; Dihydroxyacetone phosphate; Glycerol 3-phosphate; Hydrogen Ion; LysoPA(8:0/0:0); NAD; NADH; Octanoyl-CoA; PA(8:0/13:0); PG(16:0/16:0); Phosphate; Pyrophosphate; Tridecanoyl-CoA; Water

## References
PMID 16678169, PMID 21173190, PMID 22409430, PMID 16460752, PMID 24549054, PMID 7772607, PMID 14702039, PMID 17974005